One subsystem of Pseudomonas_A_stutzeri_MAG_01_testmultiplegenomes (TheMEMOLab/SalmonMicrobialGenomeAtlas_SMGA), a genome-scale metabolic model of an organism or community that the file does not name: 19 reactions and 16 genes.

1. Cobinamide adenyltransferase, EC 2.5.1.17
   ATP + Cobinamide + H+ <=> Adenosyl cobinamide + triphosphate(5-)  (cytosol)
   Genes: Pseudomonas_A_stutzeri_MAG_01__testmultiplegenomes.RAST.CDS.1090 or Pseudomonas_A_stutzeri_MAG_01__testmultiplegenomes.RAST.CDS.4412 or Pseudomonas_A_stutzeri_MAG_01__testmultiplegenomes.RAST.CDS.4412

2. Adenosyl cobinamide kinase, EC 2.7.1.156
   Adenosyl cobinamide + ATP => Adenosyl cobinamide phosphate + ADP + H+  (cytosol)
   Genes: Pseudomonas_A_stutzeri_MAG_01__testmultiplegenomes.RAST.CDS.4419

3. Adenosyl cobinamide phosphate guanyltransferase, EC 2.7.7.62
   Adenosyl cobinamide phosphate + GTP + H+ => Adenosine-GDP-cobinamide + Diphosphate  (cytosol)
   Genes: Pseudomonas_A_stutzeri_MAG_01__testmultiplegenomes.RAST.CDS.4419

4. Adenosylcobalamin 5-phosphate synthase, EC 2.7.8.26
   Adenosine-GDP-cobinamide + N1-(alpha-D-ribosyl)-5,6-dimethylbenzimidazole => Adenosylcobalamin + GMP + H+  (cytosol)
   Genes: Pseudomonas_A_stutzeri_MAG_01__testmultiplegenomes.RAST.CDS.4422

5. cob(I)alamin adenosyltransferase, EC 2.5.1.17
   ATP + Cob(I)alamin + H+ <=> Adenosylcobalamin + triphosphate(5-)  (cytosol)
   Genes: Pseudomonas_A_stutzeri_MAG_01__testmultiplegenomes.RAST.CDS.1090 or Pseudomonas_A_stutzeri_MAG_01__testmultiplegenomes.RAST.CDS.4412

6. Adenosyl cobinamide kinase (GTP)
   Adenosyl cobinamide + GTP => Adenosyl cobinamide phosphate + GDP + H+  (cytosol)
   Genes: Pseudomonas_A_stutzeri_MAG_01__testmultiplegenomes.RAST.CDS.4419

7. cobaltochelatase, EC 6.6.1.2
   ATP + Co2+ + H2O + Hydrogenobyrinate a,c diamide => ADP + Cob(II)yrinate a,c diamide + 3 H+ + phosphate  (cytosol)
   Genes: Pseudomonas_A_stutzeri_MAG_01__testmultiplegenomes.RAST.CDS.1141

8. Oxygen Independent coproporphyrinogen-III oxidase, EC 1.3.98.3, 1.3.99.22
   2 S-Adenosyl-L-methionine + Coproporphyrinogen III => 2 CO2 + 2 5-Deoxyadenosine + 2 L-methionine + Protoporphyrinogen IX  (cytosol)
   Genes: Pseudomonas_A_stutzeri_MAG_01__testmultiplegenomes.RAST.CDS.2531 or Pseudomonas_A_stutzeri_MAG_01__testmultiplegenomes.RAST.CDS.671 or Pseudomonas_A_stutzeri_MAG_01__testmultiplegenomes.RAST.CDS.1105

9. cob(I)yrinic acid a,c-diamide adenosyltransferase, EC 2.5.1.17
   ATP + Cob(I)yrinate a,c diamide + H+ => Adenosyl cobyrinate diamide + triphosphate(5-)  (cytosol)
   Genes: Pseudomonas_A_stutzeri_MAG_01__testmultiplegenomes.RAST.CDS.1090 or Pseudomonas_A_stutzeri_MAG_01__testmultiplegenomes.RAST.CDS.4412

10. adenosylcobyric acid synthase (glutamine-hydrolysing), EC 6.3.5.10
   Adenosyl cobyrinate diamide + 4 ATP + 4 L-glutamine + 4 H2O => adenosyl-cobyric acid + 4 ADP + 4 L-glutamate + 4 H+ + 4 phosphate  (cytosol)
   Genes: Pseudomonas_A_stutzeri_MAG_01__testmultiplegenomes.RAST.CDS.4418

11. adenosylcobinamide-phosphate synthase, EC 6.3.1.10
   adenosyl-cobyric acid + 1-Aminopropan-2-ol + ATP => Adenosyl cobinamide + ADP + H+ + phosphate  (cytosol)
   Genes: Pseudomonas_A_stutzeri_MAG_01__testmultiplegenomes.RAST.CDS.4416

12. adenosylcobinamide-phosphate synthase, EC 6.3.1.10
   adenosyl-cobyric acid + D-1-Aminopropan-2-ol O-phosphate + ATP => Adenosyl cobinamide phosphate + ADP + H+ + phosphate  (cytosol)
   Genes: Pseudomonas_A_stutzeri_MAG_01__testmultiplegenomes.RAST.CDS.4416

13. Cob(II)yrinate a,c-diamide synthase (glutamine-hydrolysing)
   2 ATP + Cobyrinate + 2 L-glutamine + H2O => 2 ADP + Cob(II)yrinate a,c diamide + 2 L-glutamate + H+ + Diphosphate  (cytosol)
   Genes: Pseudomonas_A_stutzeri_MAG_01__testmultiplegenomes.RAST.CDS.4413

14. alpha-ribazole 5-phosphate phosphatase, EC 3.1.3.73
   N1-(5-Phospho-alpha-D-ribosyl)-5,6-dimethylbenzimidazole + H2O => phosphate + N1-(alpha-D-ribosyl)-5,6-dimethylbenzimidazole  (cytosol)
   Genes: Pseudomonas_A_stutzeri_MAG_01__testmultiplegenomes.RAST.CDS.4421

15. threonine-phosphate decarboxylase
   H+ + L-Threonine O-3-phosphate => D-1-Aminopropan-2-ol O-phosphate + CO2  (cytosol)
   Genes: Pseudomonas_A_stutzeri_MAG_01__testmultiplegenomes.RAST.CDS.4417

16. S adenosyl L methionine uroporphyrinogen III C methyltransferase
   S-Adenosyl-L-methionine + Uroporphyrinogen III <=> S-Adenosyl-L-homocysteine + H+ + Precorrin 1  (cytosol)
   Genes: Pseudomonas_A_stutzeri_MAG_01__testmultiplegenomes.RAST.CDS.1659 or Pseudomonas_A_stutzeri_MAG_01__testmultiplegenomes.RAST.CDS.3397 or Pseudomonas_A_stutzeri_MAG_01__testmultiplegenomes.RAST.CDS.3601

17. S adenosyl L methionine precorrin 1 C methyltransferase
   S-Adenosyl-L-methionine + Precorrin 1 <=> S-Adenosyl-L-homocysteine + dihydrosirohydrochlorin  (cytosol)
   Genes: Pseudomonas_A_stutzeri_MAG_01__testmultiplegenomes.RAST.CDS.1659 or Pseudomonas_A_stutzeri_MAG_01__testmultiplegenomes.RAST.CDS.3397 or Pseudomonas_A_stutzeri_MAG_01__testmultiplegenomes.RAST.CDS.3601

18. sirohydrochlorin dehydrogenase (NAD), EC 1.3.1.76
   dihydrosirohydrochlorin + NAD+ => H+ + NADH + sirohydrochlorin  (cytosol)
   Genes: Pseudomonas_A_stutzeri_MAG_01__testmultiplegenomes.RAST.CDS.3601 or Pseudomonas_A_stutzeri_MAG_01__testmultiplegenomes.RAST.CDS.1659

19. sirohydrochlorin ferrochelatase, EC 4.99.1.4
   Fe2+ + sirohydrochlorin => 3 H+ + Siroheme  (cytosol)
   Genes: Pseudomonas_A_stutzeri_MAG_01__testmultiplegenomes.RAST.CDS.1659 or Pseudomonas_A_stutzeri_MAG_01__testmultiplegenomes.RAST.CDS.3601

Genes: Pseudomonas_A_stutzeri_MAG_01__testmultiplegenomes.RAST.CDS.4419, Pseudomonas_A_stutzeri_MAG_01__testmultiplegenomes.RAST.CDS.4416, Pseudomonas_A_stutzeri_MAG_01__testmultiplegenomes.RAST.CDS.4418, Pseudomonas_A_stutzeri_MAG_01__testmultiplegenomes.RAST.CDS.4422, Pseudomonas_A_stutzeri_MAG_01__testmultiplegenomes.RAST.CDS.1090, Pseudomonas_A_stutzeri_MAG_01__testmultiplegenomes.RAST.CDS.4412, Pseudomonas_A_stutzeri_MAG_01__testmultiplegenomes.RAST.CDS.1141, Pseudomonas_A_stutzeri_MAG_01__testmultiplegenomes.RAST.CDS.2531, Pseudomonas_A_stutzeri_MAG_01__testmultiplegenomes.RAST.CDS.671, Pseudomonas_A_stutzeri_MAG_01__testmultiplegenomes.RAST.CDS.1105, Pseudomonas_A_stutzeri_MAG_01__testmultiplegenomes.RAST.CDS.4413, Pseudomonas_A_stutzeri_MAG_01__testmultiplegenomes.RAST.CDS.1659, Pseudomonas_A_stutzeri_MAG_01__testmultiplegenomes.RAST.CDS.3397, Pseudomonas_A_stutzeri_MAG_01__testmultiplegenomes.RAST.CDS.3601, Pseudomonas_A_stutzeri_MAG_01__testmultiplegenomes.RAST.CDS.4421, Pseudomonas_A_stutzeri_MAG_01__testmultiplegenomes.RAST.CDS.4417

Subsystem: Vitamin B12 metabolism